Pathway: Exopolysaccharide biosynthesis - Pseudoalteromonas sp. SM9913
KEGG pathway psm00543
Organism: Pseudoalteromonas sp. SM9913 (Prokaryotes > Bacteria > other Gammaproteobacteria > Pseudoalteromonas)
Genes are placed on KEGG's reference pathway by orthology. The organism may not use every step.
Class: Metabolism > Glycan biosynthesis and metabolism

[Genes]
  PSM_A1282: EpsT [K03606; EC 2.7.8.31]
  PSM_A0459: undecaprenylphosphate N-acetylglucosamine 1-phosphate transferase [K02851; EC 2.7.8.33, 2.7.8.35]
  PSM_A1269: putative exopolysaccharide biosynthesis protein EpsF [K20921]
  PSM_A1276: polysaccharide biosynthesis protein, putative [K20922]
  PSM_A1279: UDP-N-acetyl-D-mannosamine transferase [K25886]
  PSM_A1268: bacterial transferase hexapeptide domain protein [K00640; EC 2.3.1.30]
  cysE (PSM_A2415): serine acetyltransferase [K00640; EC 2.3.1.30]
